AGORA2 Bacillus cereus str Schrouff: Pentose and glucuronate interconversions
Organism: Bacillus cereus str Schrouff
17 reactions and 31 genes.

1. L-arabinitol:NADP oxidoreductase, EC 1.1.1.21
   L-arabinitol + NADP+ <-> L-arabinose + H+ + NADPH  (cytosol)
   Genes: IAW_RS22240 or IAW_RS30855 or IAW_RS03925
   MetaNetX MNXR757

2. L-arabinose isomerase, EC 5.3.1.4
   L-arabinose <-> L-Ribulose  (cytosol)
   Genes: IAW_RS08565 or IAW_RS09850
   MetaNetX MNXR5440

3. 2-dehydro-3-deoxygluconokinase, EC 2.7.1.178, 2.7.1.45
   2-Dehydro-3-deoxy-D-gluconate + ATP -> 2-Dehydro-3-deoxy-D-gluconate 6-phosphate + ADP + H+  (cytosol)
   Genes: IAW_RS20610

4. D ribose aldose ketose isomerase
   D-ribose <-> D-ribulose  (cytosol)
   Genes: IAW_RS18145
   MetaNetX MNXR71594

5. GDP-L-gulose-epimerase
   GDP-L-gulose <-> GDP-L-galactose  (cytosol)
   Genes: IAW_RS29880

6. GDP-L-galactose phosphorylase
   phosphate + GDP-L-galactose <-> D-galactopyranose 1-phosphate + GDP + H+  (cytosol)
   Genes: WP_000439310.1

7. L-Galactono-1,4-lactone:oxygen 3-oxidoreductase
   L-Galactono-1,4-lactone + O2 <-> L-ascorbate + Hydrogen peroxide + H+  (cytosol)
   Genes: WP_016077748.1 or WP_001228109.1

8. D-Galactono-1,4-lactone hydroxyacylhydrolase
   gamma-D-Galactonolactone + H2O <-> D-Galactonate + H+  (cytosol)
   Genes: WP_001254069.1

9. ATP:D-galacturonate 1-phosphotransferase
   ATP + D-Galacturonate <-> ADP + D-Galacturonate 1-phosphate  (cytosol)
   Genes: IAW_RS08850 or WP_000537080.1 or IAW_RS09725 or WP_000106089.1 or WP_016077519.1 or IAW_RS09470

10. glucuronate isomerase (D-glucuronate), EC 5.3.1.12
   D-glucuronate <-> D-Fructuronate  (cytosol)
   Genes: WP_016077939.1
   MetaNetX MNXR2849

11. glucuronate isomerase (D-galacturonate), EC 5.3.1.12
   D-Galacturonate <-> D-Tagaturonate  (cytosol)
   Genes: WP_016077939.1
   MetaNetX MNXR84894

12. ATP:D-ribulose-5-phosphate 1-phosphotransferase, EC 2.7.1.19
   ATP + D-ribulose 5-phosphate(2-) <-> ADP + H+ + D-Ribulose 1,5-bisphosphate  (cytosol)
   Genes: WP_000359529.1
   MetaNetX MNXR8268

13. L-ribulose-5-phosphate 3-epimerase, EC 5.1.3.22, 5.-.-.-
   L-Ribulose 5-phosphate <-> L-Xylulose 5-phosphate  (cytosol)
   Genes: 718221.3.1027_38.peg
   MetaNetX MNXR5347

14. UDP galactose:undecaprenyl-phosphate galactose phosphotransferase
   Undecaprenyl phosphate + UDP-D-galactose(2-) <-> alpha-D-Galactosyl-diphosphoundecaprenol + UMP  (cytosol)
   Genes: IAW_RS16470

15. UDP-N-acetyl-D-glucosaminuronate 4-epimerase
   UDP-N-acetyl-D-glucosaminouronate <-> UDP-N-acetyl-D-galactosaminuronic acid  (cytosol)
   Genes: IAW_RS29880

16. UDPglucoseNAD+ oxidoreductase, EC 1.1.1.22
   H2O + 2 NAD+ + UDPglucose <-> 3 H+ + 2 NADH + UDP-D-glucuronate  (cytosol)
   Genes: WP_000259078.1 or IAW_RS12460 or IAW_RS30455 or IAW_RS29875 or IAW_RS27665 or IAW_RS22800 or IAW_RS23155
   MetaNetX MNXR70030

17. xylose isomerase, EC 5.3.1.5
   aldehydo-D-xylose <-> D-xylulose  (cytosol)
   Genes: IAW_RS21435 or WP_000103654.1
   MetaNetX MNXR93714